# Cardiolipin Biosynthesis CL(18:1(11Z)/22:5(7Z,10Z,13Z,16Z,19Z)/18:1(11Z)/22:6(4Z,7Z,10Z,13Z,16Z,19Z)) (SMP0028806, PW029683)

Organism: Homo sapiens
Category: Metabolic

## Description
Cardiolipin (CL) is an important component of the inner mitochondrial membrane where it constitutes about 20% of the total lipid composition. It is essential for the optimal function of numerous enzymes that are involved in mitochondrial energy metabolism. (Wikipedia) Cardiolipin biosynthesis occurs mainly in the mitochondria, but there also exists an alternative synthesis route for CDP-diacylglycerol that takes place in the endoplasmic reticulum. This second route may supplement this pathway. All membrane-localized enzymes are coloured dark green in the image. First, dihydroxyacetone phosphate (or glycerone phosphate) from glycolysis is used by the cytosolic enzyme glycerol-3-phosphate dehydrogenase [NAD(+)] to synthesize sn-glycerol 3-phosphate. Second, the mitochondrial outer membrane enzyme glycerol-3-phosphate acyltransferase esterifies an acyl-group to the sn-1 position of sn-glycerol 3-phosphate to form 1-acyl-sn-glycerol 3-phosphate (lysophosphatidic acid or LPA). Third, the enzyme 1-acyl-sn-glycerol-3-phosphate acyltransferase converts LPA into phosphatidic acid (PA or 1,2-diacyl-sn-glycerol 3-phosphate) by esterifying an acyl-group to the sn-2 position of the glycerol backbone. PA is then transferred to the inner mitochondrial membrane to continue cardiolipin synthesis. Fourth, magnesium-dependent phosphatidate cytidylyltransferase catalyzes the conversion of PA into CDP-diacylglycerol. Fifth, CDP-diacylglycerol--glycerol-3-phosphate 3-phosphatidyltransferase synthesizes phosphatidylglycerophosphate (PGP). Sixth, phosphatidylglycerophosphatase and protein-tyrosine phosphatase dephosphorylates PGP to form phosphatidylglycerol (PG). Last, cardiolipin synthase catalyzes the synthesis of cardiolipin by transferring a phosphatidyl group from a second CDP-diacylglycerol to PG. It requires a divalent metal cation cofactor.

## Reactions
1. NADH + Dihydroxyacetone phosphate + Hydrogen Ion => NAD + Glycerol 3-phosphate; catalysed by Glycerol-3-phosphate dehydrogenase [NAD(+)], cytoplasmic (GPD1)
2. Glycerol 3-phosphate + cis-Vaccenoyl-CoA => Coenzyme A + LPA(18:1(11Z)/0:0); catalysed by Glycerol-3-phosphate acyltransferase 1, mitochondrial (GPAM)
3. Clupanodonoyl-CoA + LPA(18:1(11Z)/0:0) => Coenzyme A + PA(18:1(11Z)/22:5(7Z,10Z,13Z,16Z,19Z)); catalysed by 1-acyl-sn-glycerol-3-phosphate acyltransferase epsilon (AGPAT5)
4. Cytidine triphosphate + PA(18:1(11Z)/22:5(7Z,10Z,13Z,16Z,19Z)) => CDP-DG(18:1(11Z)/22:5(7Z,10Z,13Z,16Z,19Z)) + Pyrophosphate; catalysed by Phosphatidate cytidylyltransferase 2 (CDS2); EC 2.7.7.41
5. CDP-DG(18:1(11Z)/22:5(7Z,10Z,13Z,16Z,19Z)) + Glycerol 3-phosphate => Cytidine monophosphate + PGP(18:1(11Z)/22:5(7Z,10Z,13Z,16Z,19Z)); catalysed by CDP-diacylglycerol--glycerol-3-phosphate 3-phosphatidyltransferase, mitochondrial (PGS1); EC 2.7.8.5
6. Water + PGP(18:1(11Z)/22:5(7Z,10Z,13Z,16Z,19Z)) => Phosphate + PG(18:1(11Z)/22:5(7Z,10Z,13Z,16Z,19Z)); catalysed by Phosphatidylglycerophosphatase and protein-tyrosine phosphatase 1 (PTPMT1)
7. CDP-DG(18:1(11Z)/22:6(4Z,7Z,10Z,13Z,16Z,19Z)) + PG(18:1(11Z)/22:5(7Z,10Z,13Z,16Z,19Z)) => Cytidine monophosphate + CL(18:1(11Z)/22:5(7Z,10Z,13Z,16Z,19Z)/18:1(11Z)/22:6(4Z,7Z,10Z,13Z,16Z,19Z)); catalysed by Cardiolipin synthase (CRLS1)

## Linked pathways
Glycolysis via Dihydroxyacetone phosphate

## Proteins
Phosphatidate cytidylyltransferase 2 (CDS2, O95674); Cardiolipin synthase (CRLS1, Q9UJA2); CDP-diacylglycerol--glycerol-3-phosphate 3-phosphatidyltransferase, mitochondrial (PGS1, Q32NB8); Glycerol-3-phosphate acyltransferase 1, mitochondrial (GPAM, Q9HCL2); Glycerol-3-phosphate dehydrogenase [NAD(+)], cytoplasmic (GPD1, P21695); Phosphatidylglycerophosphatase and protein-tyrosine phosphatase 1 (PTPMT1, Q8WUK0); 1-acyl-sn-glycerol-3-phosphate acyltransferase epsilon (AGPAT5, Q9NUQ2)

## Metabolites
CDP-DG(18:1(11Z)/22:5(7Z,10Z,13Z,16Z,19Z)); CDP-DG(18:1(11Z)/22:6(4Z,7Z,10Z,13Z,16Z,19Z)); CL(18:1(11Z)/22:5(7Z,10Z,13Z,16Z,19Z)/18:1(11Z)/22:6(4Z,7Z,10Z,13Z,16Z,19Z)); Clupanodonoyl-CoA; Coenzyme A; Cytidine monophosphate; Cytidine triphosphate; Dihydroxyacetone phosphate; Glycerol 3-phosphate; Hydrogen Ion; LPA(18:1(11Z)/0:0); NAD; NADH; PA(18:1(11Z)/22:5(7Z,10Z,13Z,16Z,19Z)); PG(18:1(11Z)/22:5(7Z,10Z,13Z,16Z,19Z)); PGP(18:1(11Z)/22:5(7Z,10Z,13Z,16Z,19Z)); Phosphate; Pyrophosphate; Water; cis-Vaccenoyl-CoA

## References
PMID 16678169, PMID 21173190, PMID 22409430, PMID 18238778, PMID 16460752, PMID 24549054, PMID 7772607, PMID 14702039, PMID 17974005